Reactions with no subsystem in an organism or community that the file does not name (part 4 of 102)
Subsystem of gapseq_com (YunliEricHsieh/IMIC), a genome-scale metabolic model of an organism or community that the file does not name. It holds 28846 reactions and 7829 genes.

- MNXM1103325 + MNXM943 -> MNXM1 + MNXM1101977 + MNXM6170 in the cytosol_2. MNXR190692_c2, encoded by HLX44_RS17605.
- MNXM1 + MNXM1101977 + MNXM6170 -> MNXM1103325 + MNXM943 in the cytosol_2. MNXR190692_c2_r, encoded by HLX44_RS10155.
- 2 MNXM1 + H2O + MNXM584 -> MNXM13 + MNXM729302 + MNXM729985 in the cytosol_2. MNXR107497_c2, encoded by HLX44_RS14175.
- 2 MNXM3 + MNXM729302 + MNXM60 -> 2 MNXM1 + MNXM9 + 2 MNXM40333 + MNXM138 in the cytosol_2. MNXR96486_c2, encoded by HLX44_RS00690 and HLX44_RS00695.
- MNXM138 + MNXM741175 -> MNXM1 + MNXM9 + MNXM732471 in the cytosol_2. MNXR102137_c2, encoded by HLX44_RS03520 or HLX44_RS14280 or HLX44_RS23325.
- MNXM1 + MNXM738702 + MNXM728262 -> MNXM5 + MNXM528 in the cytosol_2. MNXR146814_c2, encoded by HLX44_RS00825.
- MNXM5 + MNXM727276 + MNXM1107985 -> MNXM1 + MNXM738702 + MNXM987 in the cytosol_2. MNXR107551_c2, encoded by HLX44_RS06180.
- MNXM1 + H2O + MNXM704 -> MNXM729302 + MNXM492 in the cytosol_2. MNXR97207_c2, encoded by ((HLX44_RS00445 or HLX44_RS01270 or HLX44_RS02065 or HLX44_RS01945 or HLX44_RS01940 or HLX44_RS01940 or HLX44_RS01950 or HLX44_RS03615 or HLX44_RS03490 or HLX44_RS03485 or HLX44_RS02660 or HLX44_RS02730 or HLX44_RS02735 or HLX44_RS03115 or HLX44_RS03090 or HLX44_RS04715 or HLX44_RS05085 or HLX44_RS05320 or HLX44_RS04355 or HLX44_RS04540 or HLX44_RS04705 or HLX44_RS04705 or HLX44_RS04710 or HLX44_RS04710 or HLX44_RS06400 or HLX44_RS06110 or HLX44_RS05550 or HLX44_RS05895 or HLX44_RS07445 or HLX44_RS06945 or HLX44_RS06950 or HLX44_RS08935 or HLX44_RS08660 or HLX44_RS08655 or HLX44_RS08610 or HLX44_RS08420 or HLX44_RS09680 or HLX44_RS09685 or HLX44_RS09695 or HLX44_RS09720 or HLX44_RS09710 or HLX44_RS10585 or HLX44_RS10335 or HLX44_RS10215 or HLX44_RS10420 or HLX44_RS11580 or HLX44_RS11810 or HLX44_RS13630 or HLX44_RS13920 or HLX44_RS14085 or HLX44_RS14600 or HLX44_RS14470 or HLX44_RS15130 or HLX44_RS15625 or HLX44_RS16270 or HLX44_RS16270 or HLX44_RS16275 or HLX44_RS16275 or HLX44_RS16280 or HLX44_RS16310 or HLX44_RS16315 or HLX44_RS16870 or HLX44_RS16725 or HLX44_RS16790 or HLX44_RS17015 or HLX44_RS18380 or HLX44_RS18195 or HLX44_RS19465 or HLX44_RS19730 or HLX44_RS20545 or HLX44_RS21550 or HLX44_RS21890 or HLX44_RS21920 or HLX44_RS21925 or HLX44_RS21965 or HLX44_RS22855) and (HLX44_RS01940 or HLX44_RS01950 or HLX44_RS01950 or HLX44_RS01950 or HLX44_RS15970) and HLX44_RS04660 and (HLX44_RS08690 or HLX44_RS15015 or HLX44_RS15010) and HLX44_RS09360 and (HLX44_RS11060 or HLX44_RS16585 or HLX44_RS16355) and HLX44_RS14985 and HLX44_RS15980 and HLX44_RS21205 and HLX44_RS21200) or HLX44_RS06985.
- MNXM3 + MNXM492 -> MNXM1 + MNXM40333 + MNXM234 in the cytosol_2. MNXR97817_c2, encoded by HLX44_RS10875.
- MNXM1 + MNXM738702 + MNXM735438 + MNXM1103903 -> H2O + MNXM5 + MNXM1104220 in the cytosol_2. MNXR188603_c2, encoded by HLX44_RS13740.
- MNXM735438 + MNXM1104220 + MNXM728241 -> 2 H2O + MNXM729105 + MNXM3143 in the cytosol_2. MNXR148969_c2, encoded by HLX44_RS13975.
- MNXM735438 + MNXM728241 + MNXM3143 -> H2O + MNXM39 + MNXM733896 + MNXM729105 in the cytosol_2. MNXR148005_c2, encoded by HLX44_RS10380.
- MNXM1 + MNXM3 + MNXM39 -> H2O + MNXM13 + MNXM286 in the cytosol_2. rxn90013_c2, encoded by HLX44_RS06190.
- MNXM1104207 + MNXM286 -> MNXM1 + MNXM1103302 + MNXM735047 in the cytosol_2. MNXR190882_c2, encoded by HLX44_RS12070.
- MNXM1 + MNXM1103302 + MNXM1105955 -> MNXM1103046 + MNXM741340 in the cytosol_2. MNXR192357_c2_r, encoded by HLX44_RS06395 or HLX44_RS13930.
- MNXM1103046 + MNXM741340 -> MNXM1 + MNXM1103302 + MNXM1105955 in the cytosol_2. MNXR192357_c2, encoded by HLX44_RS20515.
- 45 MNXM1 + 45 MNXM1103302 + MNXM7696 -> 45 MNXM740148 + MNXM2843 in the cytosol_2. MNXR136194_c2_r, encoded by HLX44_RS18655.
- 45 MNXM740148 + MNXM2843 -> 45 MNXM1 + 45 MNXM1103302 + MNXM7696 in the cytosol_2. MNXR136194_c2, no gene assigned.
- MNXM1103302 + MNXM11392 -> MNXM66 + MNXM8379 in the cytosol_2. MNXR136255_c2_r, encoded by HLX44_RS09770.
- MNXM66 + MNXM732256 -> MNXM1103302 + MNXM740943 in the cytosol_2. MNXR147433_c2, encoded by HLX44_RS14975 or HLX44_RS16330.
- MNXM1103302 + MNXM11358 -> MNXM66 + MNXM8377 in the cytosol_2. MNXR136256_c2_r, encoded by HLX44_RS09770.
- MNXM66 + MNXM232 -> MNXM77 + MNXM191 in the cytosol_2. MNXR99880_c2, encoded by HLX44_RS14895.
- MNXM732398 + MNXM191 -> H2O + MNXM107 + MNXM232 in the cytosol_2. MNXR137041_c2, encoded by HLX44_RS06845.
- MNXM1107192 + MNXM232 -> MNXM46 + MNXM191 in the cytosol_2. MNXR101440_c2, encoded by HLX44_RS00525 or HLX44_RS05345 or HLX44_RS11390 or HLX44_RS13765.
- MNXM23 + MNXM46 -> MNXM1522 in the cytosol_2. MNXR106486_c2_r, encoded by HLX44_RS00675.
- MNXM1522 -> MNXM23 + MNXM46 in the cytosol_2. MNXR106486_c2, encoded by HLX44_RS11485.
- MNXM23 + MNXM282 -> MNXM1105732 + MNXM434 in the cytosol_2. MNXR109738_c2, encoded by HLX44_RS16820.
- MNXM1105732 -> MNXM1105731 in the cytosol_2. MNXR95693_c2, encoded by HLX44_RS03650 or HLX44_RS10160.
- MNXM3 + 2 MNXM1105731 -> MNXM1 + MNXM9 + MNXM1104679 + MNXM40333 in the cytosol_2. MNXR190644_c2, encoded by HLX44_RS18860.
- MNXM1104679 + MNXM3 + MNXM739165 -> MNXM1 + MNXM9 + MNXM40333 + MNXM740296 in the cytosol_2. MNXR151761_c2, encoded by HLX44_RS14975 or HLX44_RS16330.
- MNXM1 + H2O + MNXM2073 -> MNXM729302 + MNXM737266 in the cytosol_2. MNXR152979_c2, encoded by HLX44_RS09760.
- MNXM3 + MNXM729302 + MNXM88512 -> MNXM1 + MNXM9 + MNXM40333 + MNXM88510 in the cytosol_2. MNXR100252_c2, encoded by HLX44_RS16985.
- MNXM1 + H2O + MNXM625 -> MNXM729302 + MNXM935 in the cytosol_2. MNXR97076_c2, encoded by HLX44_RS15390.
- MNXM3 + MNXM729302 + MNXM739669 -> MNXM1 + MNXM9 + MNXM40333 + MNXM88508 in the cytosol_2. MNXR152179_c2, no gene assigned.
- MNXM1 + MNXM738769 -> MNXM13 + MNXM1107795 in the cytosol_2. MNXR152697_c2, encoded by HLX44_RS00445 or HLX44_RS05085 or HLX44_RS04540 or HLX44_RS14085 or HLX44_RS16870 or HLX44_RS19465 or HLX44_RS21550 or HLX44_RS22855.
- MNXM1 + MNXM730546 -> MNXM13 + MNXM357 in the cytosol_2. MNXR151808_c2, encoded by HLX44_RS01680.
- H2O + MNXM735438 + MNXM357 -> MNXM732620 + MNXM729302 + MNXM1057 in the cytosol_2. MNXR95082_c2, encoded by HLX44_RS00445 or HLX44_RS05085 or HLX44_RS04540 or HLX44_RS14085 or HLX44_RS14805 or HLX44_RS16870 or HLX44_RS19465 or HLX44_RS21550 or HLX44_RS22855.
- H2O + MNXM8 + MNXM1057 -> 2 MNXM1 + MNXM10 + MNXM732179 in the cytosol_2. MNXR149018_c2, encoded by HLX44_RS19785.
- MNXM1 + MNXM10 + MNXM112 -> MNXM8 + MNXM1233 in the cytosol_2. MNXR173149_c2, encoded by HLX44_RS10420.
- MNXM5 + MNXM1233 -> MNXM1 + MNXM738702 + MNXM1108176 in the cytosol_2. MNXR191939_c2_r, encoded by HLX44_RS21040.
- MNXM3 + MNXM1108176 -> MNXM1 + MNXM40333 + MNXM1106067 in the cytosol_2. MNXR192437_c2, encoded by HLX44_RS15485.
- MNXM1 + MNXM738702 + MNXM1562 -> MNXM5 + MNXM4041 in the cytosol_2. MNXR107738_c2, encoded by HLX44_RS00445 or HLX44_RS05085 or HLX44_RS04540 or HLX44_RS14085 or HLX44_RS14805 or HLX44_RS16870 or HLX44_RS19465 or HLX44_RS21550 or HLX44_RS22855.
- H2O + MNXM5 + MNXM473 -> MNXM1 + MNXM738702 + MNXM737266 in the cytosol_2. MNXR152945_c2, encoded by HLX44_RS10420.
- MNXM1 + H2O + MNXM728946 -> MNXM729302 + MNXM1762 in the cytosol_2. MNXR107828_c2, encoded by HLX44_RS15265 or HLX44_RS15380.
- 2 H2O + MNXM3 + MNXM1762 -> 2 MNXM1 + MNXM9 + MNXM40333 + MNXM1760 in the cytosol_2. MNXR108009_c2, encoded by HLX44_RS14320.
- MNXM1 + MNXM738702 + MNXM1103496 -> MNXM5 + MNXM716 in the cytosol_2. MNXR107872_c2, encoded by HLX44_RS15975.
- H2O + MNXM5 + MNXM457 -> 2 MNXM1 + MNXM738702 + MNXM289 in the cytosol_2. MNXR96238_c2, encoded by HLX44_RS03850.
- MNXM1 + MNXM738702 + MNXM1103847 -> MNXM5 + MNXM734 in the cytosol_2. MNXR173045_c2, encoded by HLX44_RS15625.
- MNXM5 + MNXM1118 -> MNXM1 + MNXM738702 + MNXM732881 in the cytosol_2. MNXR147597_c2, encoded by HLX44_RS11015 or HLX44_RS11020 or HLX44_RS11385.
- MNXM1 + MNXM738702 + MNXM735438 + MNXM733896 -> H2O + MNXM5 + MNXM2673 in the cytosol_2. MNXR107941_c2, encoded by HLX44_RS16330.
- MNXM1104890 + MNXM2673 -> MNXM1102128 + MNXM1103684 in the cytosol_2. MNXR188972_c2, encoded by HLX44_RS06395 or HLX44_RS13930.
- 45 MNXM1102128 + MNXM12742 -> 45 MNXM1104702 + MNXM7696 in the cytosol_2. MNXR152229_c2_r, encoded by HLX44_RS18655.
- MNXM1104702 + MNXM726339 -> H2O + MNXM3379 in the cytosol_2. MNXR190084_c2, encoded by HLX44_RS14975 or HLX44_RS16330.
- MNXM1104702 + MNXM730005 -> MNXM1102128 + MNXM739225 in the cytosol_2. MNXR152366_c2, encoded by HLX44_RS09675.
- 24 MNXM1102128 + MNXM8988 -> 24 MNXM1104702 + MNXM5882 in the cytosol_2. MNXR144718_c2_r, encoded by HLX44_RS14300 or HLX44_RS17450.
- 45 MNXM1104702 + MNXM7696 -> 45 MNXM1102128 + MNXM12742 in the cytosol_2. MNXR152229_c2, no gene assigned.
- 24 MNXM1102128 + MNXM8893 -> 24 MNXM1104702 + MNXM5827 in the cytosol_2. MNXR144719_c2_r, encoded by HLX44_RS05395 or HLX44_RS05040 or HLX44_RS06465 or HLX44_RS06100 or HLX44_RS06960 or HLX44_RS08645 or HLX44_RS14115 or HLX44_RS18670.
- 24 MNXM1104702 + MNXM5882 -> 24 MNXM1102128 + MNXM8988 in the cytosol_2. MNXR144718_c2, encoded by HLX44_RS04150 or HLX44_RS04220 or HLX44_RS09055 or HLX44_RS14605 or HLX44_RS14965 or HLX44_RS19720.
- 24 MNXM1102128 + MNXM9121 -> 24 MNXM1104702 + MNXM5933 in the cytosol_2. MNXR144720_c2_r, encoded by HLX44_RS14965.
- 24 MNXM1104702 + MNXM5827 -> 24 MNXM1102128 + MNXM8893 in the cytosol_2. MNXR144719_c2, encoded by HLX44_RS04150 or HLX44_RS04220 or HLX44_RS09055 or HLX44_RS14605 or HLX44_RS14965 or HLX44_RS19720.
- 24 MNXM1102128 + MNXM8760 -> 24 MNXM1104702 + MNXM5792 in the cytosol_2. MNXR144721_c2_r, encoded by HLX44_RS18630.
- 24 MNXM1104702 + MNXM5933 -> 24 MNXM1102128 + MNXM9121 in the cytosol_2. MNXR144720_c2, encoded by HLX44_RS04150 or HLX44_RS04220 or HLX44_RS09055 or HLX44_RS14605 or HLX44_RS14965 or HLX44_RS19720.
- 24 MNXM1102128 + MNXM8307 -> 24 MNXM1104702 + MNXM5622 in the cytosol_2. MNXR144722_c2_r, encoded by HLX44_RS14460.
- 24 MNXM1104702 + MNXM5792 -> 24 MNXM1102128 + MNXM8760 in the cytosol_2. MNXR144721_c2, encoded by HLX44_RS01435.
- 24 MNXM1102128 + MNXM8776 -> 24 MNXM1104702 + MNXM5797 in the cytosol_2. MNXR144723_c2_r, encoded by HLX44_RS15540.
- 24 MNXM1104702 + MNXM5622 -> 24 MNXM1102128 + MNXM8307 in the cytosol_2. MNXR144722_c2, encoded by HLX44_RS18655.
- 24 MNXM1102128 + MNXM8771 -> 24 MNXM1104702 + MNXM5794 in the cytosol_2. MNXR144724_c2_r, encoded by HLX44_RS09865.
- 24 MNXM1104702 + MNXM5797 -> 24 MNXM1102128 + MNXM8776 in the cytosol_2. MNXR144723_c2, encoded by HLX44_RS02510 or HLX44_RS06045 or HLX44_RS07550 or HLX44_RS07920.
- 24 MNXM1102128 + MNXM8311 -> 24 MNXM1104702 + MNXM5623 in the cytosol_2. MNXR144725_c2_r, encoded by HLX44_RS14975 or HLX44_RS16330.
- 24 MNXM1104702 + MNXM5794 -> 24 MNXM1102128 + MNXM8771 in the cytosol_2. MNXR144724_c2, encoded by HLX44_RS02510 or HLX44_RS06045 or HLX44_RS05960 or HLX44_RS07920.
- 24 MNXM1102128 + MNXM8764 -> 24 MNXM1104702 + MNXM5793 in the cytosol_2. MNXR144726_c2_r, encoded by HLX44_RS10420.
- 24 MNXM1104702 + MNXM5623 -> 24 MNXM1102128 + MNXM8311 in the cytosol_2. MNXR144725_c2, encoded by HLX44_RS07475.
- MNXM1102128 + MNXM7773 -> MNXM1104890 + MNXM735019 in the cytosol_2. MNXR111814_c2_r, encoded by HLX44_RS00445 or HLX44_RS05085 or HLX44_RS04540 or HLX44_RS14085 or HLX44_RS16870 or HLX44_RS19465 or HLX44_RS21550 or HLX44_RS22855.
- MNXM1104890 + MNXM736913 -> MNXM1102128 + MNXM9851 in the cytosol_2. MNXR108836_c2, encoded by HLX44_RS00445 or HLX44_RS05085 or HLX44_RS04540 or HLX44_RS14085 or HLX44_RS16870 or HLX44_RS21550 or HLX44_RS22855.
- MNXM1102128 + MNXM11141 -> MNXM1104890 + MNXM729654 in the cytosol_2. MNXR111816_c2_r, encoded by HLX44_RS06845.
- MNXM1104890 + MNXM735019 -> MNXM1102128 + MNXM7773 in the cytosol_2. MNXR111814_c2, encoded by HLX44_RS00445 or HLX44_RS05085 or HLX44_RS04540 or HLX44_RS14085 or HLX44_RS16870 or HLX44_RS19465 or HLX44_RS21550 or HLX44_RS22855.
- MNXM1102128 + MNXM741080 -> MNXM1104890 + MNXM169484 in the cytosol_2. MNXR150200_c2_r, encoded by HLX44_RS05830 or HLX44_RS19160.
- MNXM1104890 + MNXM729654 -> MNXM1102128 + MNXM11141 in the cytosol_2. MNXR111816_c2, encoded by HLX44_RS10380.
- MNXM1102128 + MNXM741082 -> MNXM1104890 + MNXM169484 in the cytosol_2. MNXR150202_c2_r, encoded by HLX44_RS05830 or HLX44_RS19160.
- MNXM1104890 + MNXM169484 -> MNXM1102128 + MNXM741080 in the cytosol_2. MNXR150200_c2, encoded by HLX44_RS10380.
- MNXM1102128 + MNXM10548 -> MNXM1104890 + MNXM162349 in the cytosol_2. MNXR106962_c2_r, encoded by HLX44_RS11485.
- MNXM1104890 + MNXM169484 -> MNXM1102128 + MNXM741082 in the cytosol_2. MNXR150202_c2, encoded by HLX44_RS05830 or HLX44_RS19160.
- MNXM1102128 + MNXM14692 -> MNXM1104890 + MNXM4356 in the cytosol_2. MNXR112850_c2_r, encoded by (HLX44_RS02940 or HLX44_RS14595 or HLX44_RS15790) and (HLX44_RS18835 or HLX44_RS19975) and HLX44_RS18840.
- MNXM1104890 + MNXM162349 -> MNXM1102128 + MNXM10548 in the cytosol_2. MNXR106962_c2, encoded by HLX44_RS06400.
- MNXM1102128 + MNXM19914 -> MNXM1 + MNXM1104890 + MNXM4356 in the cytosol_2. MNXR112851_c2_r, encoded by HLX44_RS08680 and HLX44_RS13940 and HLX44_RS13940.
- H2O + MNXM1104890 -> MNXM1102128 + MNXM1105765 in the cytosol_2. MNXR188956_c2, encoded by HLX44_RS10585 or HLX44_RS13630 or HLX44_RS16790.
- MNXM1105765 -> MNXM731183 in the cytosol_2. MNXR188185_c2, encoded by HLX44_RS10790.
- MNXM731183 -> MNXM1105765 in the cytosol_2. MNXR188185_c2_r, no gene assigned.
- MNXM731183 -> MNXM728682 in the cytosol_2. MNXR173214_c2_r, encoded by HLX44_RS15625.
- MNXM728682 -> MNXM731183 in the cytosol_2. MNXR173214_c2, encoded by HLX44_RS13090.
- H2O + MNXM1104890 -> MNXM1102128 + MNXM728682 in the cytosol_2. MNXR173580_c2, encoded by HLX44_RS10380.
- MNXM1104890 + MNXM4356 -> MNXM1102128 + MNXM14692 in the cytosol_2. MNXR112850_c2, encoded by HLX44_RS10530.
- MNXM1 + MNXM1104890 + MNXM4356 -> MNXM1102128 + MNXM19914 in the cytosol_2. MNXR112851_c2, encoded by HLX44_RS02060 or HLX44_RS08390.
- 3 MNXM1 + 2 MNXM10 + MNXM1104890 -> H2O + 2 MNXM8 + MNXM1104702 in the cytosol_2. MNXR152122_c2_r, encoded by HLX44_RS01080 or HLX44_RS02420 or HLX44_RS02730 or HLX44_RS03975 or HLX44_RS04730 or HLX44_RS05070 or HLX44_RS11160 or HLX44_RS11950 or HLX44_RS16910 or HLX44_RS17375 or HLX44_RS18550 or HLX44_RS18575.
- 24 MNXM1104702 + MNXM5793 -> 24 MNXM1102128 + MNXM8764 in the cytosol_2. MNXR144726_c2, encoded by HLX44_RS02510 or HLX44_RS06045 or HLX44_RS06005 or HLX44_RS05960.
- MNXM8 + MNXM89661 -> MNXM10 + MNXM13 + MNXM20 in the cytosol_2. MNXR100782_c2, encoded by HLX44_RS01080 or HLX44_RS02420 or HLX44_RS02730 or HLX44_RS03975 or HLX44_RS04730 or HLX44_RS05070 or HLX44_RS11160 or HLX44_RS11950 or HLX44_RS16910 or HLX44_RS17375 or HLX44_RS18550 or HLX44_RS18575.
- MNXM1 + MNXM10 + MNXM1108175 -> MNXM8 + MNXM1233 in the cytosol_2. MNXR192072_c2, encoded by HLX44_RS14310.
- MNXM8 + MNXM1233 -> MNXM1 + MNXM10 + MNXM112 in the cytosol_2. MNXR173149_c2_r, encoded by HLX44_RS14310.
- MNXM1 + MNXM10 + MNXM10331 -> MNXM8 + MNXM14287 in the cytosol_2. MNXR112661_c2, encoded by HLX44_RS10380.
- H2O + MNXM8 + MNXM75 -> 2 MNXM1 + MNXM10 + MNXM26 in the cytosol_2. MNXR95749_c2, encoded by HLX44_RS03965.
- MNXM1 + MNXM10 + MNXM166689 -> MNXM8 + MNXM18754 in the cytosol_2. MNXR116968_c2, encoded by HLX44_RS03785 or HLX44_RS13355.
- MNXM8 + MNXM18754 -> MNXM1 + MNXM10 + MNXM166689 in the cytosol_2. MNXR116968_c2_r, encoded by HLX44_RS02065 or HLX44_RS04355.
- MNXM1 + MNXM10 + MNXM745 -> H2O + MNXM8 + MNXM444 in the cytosol_2. MNXR177561_c2, encoded by HLX44_RS07480.
- H2O + MNXM8 + MNXM735171 -> MNXM1 + MNXM1106164 + MNXM10 + MNXM20 in the cytosol_2. MNXR188816_c2, encoded by HLX44_RS15390.
- MNXM1 + MNXM10 + MNXM232 -> MNXM8 + MNXM191 in the cytosol_2. MNXR101872_c2, encoded by HLX44_RS11030 or HLX44_RS19780.
- MNXM8 + MNXM1108092 -> MNXM1 + MNXM10 + MNXM75 in the cytosol_2. MNXR95725_c2, encoded by HLX44_RS09830 or HLX44_RS14775.
- MNXM1 + MNXM10 + MNXM172 -> MNXM8 + MNXM728793 in the cytosol_2. MNXR145013_c2, encoded by HLX44_RS05040.
- MNXM3 + MNXM727276 + MNXM728793 -> MNXM1 + MNXM11 + MNXM728294 + MNXM2334 in the cytosol_2. MNXR112714_c2, encoded by HLX44_RS10380.
- MNXM11 + MNXM730948 -> MNXM1103718 + MNXM730435 in the cytosol_2. MNXR153215_c2_r, encoded by HLX44_RS14975 or HLX44_RS16330.
- MNXM1103718 + MNXM1107828 -> MNXM1 + MNXM11 + MNXM732256 in the cytosol_2. MNXR147427_c2, encoded by HLX44_RS19125 or HLX44_RS21350.
- MNXM1 + MNXM11 + MNXM732256 -> MNXM1103718 + MNXM1107828 in the cytosol_2. MNXR147427_c2_r, encoded by HLX44_RS08465.
- MNXM1103718 + MNXM90509 -> MNXM1 + MNXM11 + MNXM4507 in the cytosol_2. MNXR190876_c2, encoded by HLX44_RS14460.
- MNXM1 + MNXM11 + MNXM728294 + MNXM741216 -> MNXM3 + MNXM76 + MNXM90668 in the cytosol_2. MNXR146618_c2_r, encoded by HLX44_RS18380.
- H2O + MNXM3 + MNXM738804 -> MNXM1 + MNXM9 + MNXM11 + MNXM1102072 in the cytosol_2. MNXR188373_c2, encoded by (HLX44_RS02095 and HLX44_RS18835) or HLX44_RS00495 or HLX44_RS16950 or HLX44_RS18845 or HLX44_RS19965 or HLX44_RS19970.
- MNXM1102072 + MNXM29 -> MNXM1 + MNXM1102167 + MNXM300 in the cytosol_2. MNXR188155_c2, encoded by HLX44_RS01285.
- MNXM1 + MNXM1102167 + MNXM300 -> MNXM1102072 + MNXM29 in the cytosol_2. MNXR188155_c2_r, encoded by HLX44_RS11485.
- MNXM1102072 + MNXM3507 -> MNXM1 + MNXM1102167 + MNXM726760 in the cytosol_2. MNXR107476_c2, encoded by HLX44_RS12655.
- MNXM1 + MNXM1102167 + MNXM726760 -> MNXM1102072 + MNXM3507 in the cytosol_2. MNXR107476_c2_r, encoded by HLX44_RS17195.
- MNXM1102072 + MNXM2692 -> MNXM1 + MNXM1102167 + MNXM1105835 in the cytosol_2. MNXR107780_c2, encoded by HLX44_RS00445 or HLX44_RS05085 or HLX44_RS04540 or HLX44_RS14085 or HLX44_RS14805 or HLX44_RS16870 or HLX44_RS19465 or HLX44_RS21550 or HLX44_RS22855.
- MNXM1 + MNXM1102167 + MNXM1105835 -> MNXM1102072 + MNXM2692 in the cytosol_2. MNXR107780_c2_r, encoded by HLX44_RS14975 or HLX44_RS16330 or HLX44_RS14625.
- 2 MNXM1102072 + MNXM414 -> MNXM1 + 2 MNXM1102167 + MNXM739345 in the cytosol_2. MNXR146715_c2, encoded by HLX44_RS08270.
- MNXM1 + 2 MNXM1102167 + MNXM739345 -> 2 MNXM1102072 + MNXM414 in the cytosol_2. MNXR146715_c2_r, encoded by HLX44_RS06400 or HLX44_RS13935.
- MNXM1102072 + MNXM726864 -> MNXM1140 + MNXM733832 in the cytosol_2. MNXR152975_c2, encoded by HLX44_RS00445 or HLX44_RS05085 or HLX44_RS04540 or HLX44_RS14085 or HLX44_RS14805 or HLX44_RS16870 or HLX44_RS19465 or HLX44_RS21550 or HLX44_RS22855.
- MNXM1140 + MNXM733832 -> MNXM1102072 + MNXM726864 in the cytosol_2. MNXR152975_c2_r, encoded by HLX44_RS01270.
- MNXM1102072 + MNXM726800 -> MNXM1 + MNXM1102167 + MNXM573 in the cytosol_2. MNXR108123_c2, encoded by HLX44_RS03595.
- MNXM1 + MNXM1102167 + MNXM573 -> MNXM1102072 + MNXM726800 in the cytosol_2. MNXR108123_c2_r, encoded by HLX44_RS20040.
- MNXM1102072 + MNXM4498 -> MNXM1 + MNXM1102167 + MNXM858 in the cytosol_2. MNXR110361_c2, encoded by HLX44_RS15570.
- MNXM1 + MNXM1102167 + MNXM858 -> MNXM1102072 + MNXM4498 in the cytosol_2. MNXR110361_c2_r, encoded by HLX44_RS00445 or HLX44_RS05085 or HLX44_RS16870 or HLX44_RS21550 or HLX44_RS22855.
- MNXM1102072 + MNXM739671 -> MNXM1 + MNXM1102167 + MNXM880 in the cytosol_2. MNXR143579_c2, encoded by HLX44_RS15390.
- MNXM1 + MNXM1102167 + MNXM880 -> MNXM1102072 + MNXM739671 in the cytosol_2. MNXR143579_c2_r, encoded by HLX44_RS10380.
- MNXM1102072 + MNXM3506 -> MNXM1 + MNXM1102167 + MNXM2283 in the cytosol_2. MNXR110363_c2, encoded by HLX44_RS15390.
- MNXM1 + MNXM1102167 + MNXM2283 -> MNXM1102072 + MNXM3506 in the cytosol_2. MNXR110363_c2_r, encoded by HLX44_RS10380.
- MNXM1102072 + MNXM735225 -> MNXM1 + MNXM1102167 + MNXM2865 in the cytosol_2. MNXR110364_c2, encoded by HLX44_RS06395 or HLX44_RS13930.
- MNXM1 + MNXM1102167 + MNXM2865 -> MNXM1102072 + MNXM735225 in the cytosol_2. MNXR110364_c2_r, encoded by HLX44_RS10380.
- MNXM1102072 + MNXM35431 -> MNXM1 + MNXM1102167 + MNXM1106873 in the cytosol_2. MNXR153385_c2, encoded by HLX44_RS13920 or HLX44_RS19170.
- MNXM1 + MNXM1102167 + MNXM2152 -> MNXM1102072 + MNXM414 in the cytosol_2. MNXR110922_c2_r, encoded by HLX44_RS14155.
- MNXM1102072 + MNXM414 -> MNXM1 + MNXM1102167 + MNXM2152 in the cytosol_2. MNXR110922_c2, no gene assigned.
- MNXM1102167 + MNXM739345 -> MNXM1102072 + MNXM2152 in the cytosol_2. MNXR149828_c2_r, encoded by HLX44_RS08620 or HLX44_RS13540.
- MNXM1102072 + MNXM2152 -> MNXM1102167 + MNXM739345 in the cytosol_2. MNXR149828_c2, encoded by HLX44_RS00475.
- MNXM1102167 + MNXM92449 -> MNXM1102072 + MNXM92324 in the cytosol_2. MNXR108440_c2_r, encoded by HLX44_RS16155 and HLX44_RS16160.
- MNXM1102072 + MNXM92324 -> MNXM1102167 + MNXM92449 in the cytosol_2. MNXR108440_c2, encoded by HLX44_RS10380.
- 18 MNXM1 + MNXM1104266 + 11 MNXM738702 + 8 MNXM1106093 + MNXM1102072 -> 6 H2O + 11 MNXM5 + 9 MNXM727276 + 8 MNXM13 + MNXM1102167 + MNXM3587 in the cytosol_2. MNXR135538_c2, encoded by (HLX44_RS18835 or HLX44_RS19975) and HLX44_RS18840.
- MNXM5 + MNXM1686 -> MNXM1 + MNXM738702 + MNXM518 in the cytosol_2. MNXR107662_c2, encoded by HLX44_RS06795.
- MNXM1 + MNXM738702 + MNXM735438 + MNXM733896 -> H2O + MNXM5 + MNXM733546 in the cytosol_2. MNXR146286_c2, encoded by HLX44_RS15215.
- H2O + MNXM5 + MNXM479 -> 2 MNXM1 + MNXM738702 + MNXM735208 in the cytosol_2. MNXR95016_c2, encoded by HLX44_RS18530.
- 4 MNXM1 + MNXM414 -> 4 MNXM13 + MNXM735625 in the cytosol_2. MNXR105140_c2, encoded by HLX44_RS08270.
- 2 MNXM1 + MNXM735438 + MNXM735625 -> 2 H2O + 2 MNXM13 + MNXM351 in the cytosol_2. MNXR96880_c2, encoded by HLX44_RS07895.
- 3 MNXM735438 + 2 MNXM351 -> 6 H2O + 2 MNXM1108136 in the cytosol_2. MNXR146109_c2, encoded by HLX44_RS02095 and HLX44_RS18835.
- MNXM726711 + MNXM1108136 -> 2 MNXM1 + MNXM78362 in the cytosol_2. MNXR134211_c2, encoded by HLX44_RS17055.
- MNXM1 + MNXM1105732 + MNXM727687 -> MNXM727276 + MNXM13 + MNXM726864 in the cytosol_2. MNXR95854_c2, encoded by HLX44_RS04860.
- MNXM727276 + MNXM8 + MNXM305 -> MNXM10 + MNXM13 + MNXM1106156 in the cytosol_2. MNXR188437_c2, encoded by HLX44_RS21500.
- MNXM10 + MNXM1102072 + MNXM1105983 -> MNXM1 + MNXM9 + MNXM8 + MNXM729302 + MNXM39 + MNXM738804 + MNXM1103313 + MNXM1105099 in the cytosol_2. MNXR120673_c2, encoded by HLX44_RS13410 or HLX44_RS23095.
- H2O + MNXM1103313 -> MNXM168 + MNXM736136 in the cytosol_2. MNXR152705_c2, encoded by HLX44_RS00525 or HLX44_RS00490 or HLX44_RS05155 or HLX44_RS05395 or HLX44_RS05040 or HLX44_RS06100 or HLX44_RS06960 or HLX44_RS08645 or HLX44_RS11090 or HLX44_RS12065 or HLX44_RS13730 or HLX44_RS13765 or HLX44_RS14115 or HLX44_RS14355 or HLX44_RS14460 or HLX44_RS17480 or HLX44_RS18660 or HLX44_RS18670 or HLX44_RS19220 or HLX44_RS19360 or HLX44_RS19745 or HLX44_RS20580 or HLX44_RS20560.
- MNXM168 + MNXM731818 -> H2O + MNXM1102167 in the cytosol_2. MNXR152916_c2_r, encoded by HLX44_RS03520 or HLX44_RS11375 or HLX44_RS14280 or HLX44_RS23325.
- MNXM168 + MNXM729972 -> H2O + MNXM1101977 in the cytosol_2. MNXR191995_c2_r, encoded by HLX44_RS07850.
- MNXM168 + MNXM1108138 -> MNXM9 + MNXM625 in the cytosol_2. MNXR146171_c2_r, encoded by HLX44_RS18830.
- MNXM9 + MNXM625 -> MNXM168 + MNXM1108138 in the cytosol_2. MNXR146171_c2, encoded by ((HLX44_RS00445 or HLX44_RS01270 or HLX44_RS02065 or HLX44_RS01945 or HLX44_RS01940 or HLX44_RS01940 or HLX44_RS01950 or HLX44_RS03615 or HLX44_RS03490 or HLX44_RS03485 or HLX44_RS02660 or HLX44_RS02730 or HLX44_RS02735 or HLX44_RS03115 or HLX44_RS03090 or HLX44_RS04715 or HLX44_RS05085 or HLX44_RS05320 or HLX44_RS04355 or HLX44_RS04540 or HLX44_RS04705 or HLX44_RS04705 or HLX44_RS04710 or HLX44_RS04710 or HLX44_RS06400 or HLX44_RS06110 or HLX44_RS05550 or HLX44_RS05895 or HLX44_RS07445 or HLX44_RS06945 or HLX44_RS06950 or HLX44_RS08935 or HLX44_RS08660 or HLX44_RS08655 or HLX44_RS08610 or HLX44_RS08420 or HLX44_RS09680 or HLX44_RS09685 or HLX44_RS09695 or HLX44_RS09720 or HLX44_RS09710 or HLX44_RS10585 or HLX44_RS10335 or HLX44_RS10215 or HLX44_RS10420 or HLX44_RS11580 or HLX44_RS11810 or HLX44_RS13630 or HLX44_RS13920 or HLX44_RS14085 or HLX44_RS14600 or HLX44_RS14470 or HLX44_RS15130 or HLX44_RS15625 or HLX44_RS16270 or HLX44_RS16270 or HLX44_RS16275 or HLX44_RS16275 or HLX44_RS16280 or HLX44_RS16310 or HLX44_RS16315 or HLX44_RS16870 or HLX44_RS16725 or HLX44_RS16790 or HLX44_RS17015 or HLX44_RS18380 or HLX44_RS18195 or HLX44_RS19465 or HLX44_RS19730 or HLX44_RS20545 or HLX44_RS21550 or HLX44_RS21890 or HLX44_RS21920 or HLX44_RS21925 or HLX44_RS21965 or HLX44_RS22855) and (HLX44_RS01940 or HLX44_RS01950 or HLX44_RS01950 or HLX44_RS01950 or HLX44_RS15970) and HLX44_RS04660 and (HLX44_RS08690 or HLX44_RS15015 or HLX44_RS15010) and HLX44_RS09360 and (HLX44_RS11060 or HLX44_RS16585 or HLX44_RS16355) and HLX44_RS14985 and HLX44_RS15980 and HLX44_RS21205 and HLX44_RS21200) or HLX44_RS06985.
- MNXM1108138 -> MNXM732594 in the cytosol_2. MNXR146101_c2, encoded by HLX44_RS08610 or HLX44_RS10330 or HLX44_RS18195.
- MNXM732594 -> MNXM739946 + MNXM75 in the cytosol_2. MNXR153401_c2, encoded by HLX44_RS10875.
- MNXM739946 + MNXM733314 -> MNXM1104056 + MNXM186 in the cytosol_2. MNXR152015_c2, encoded by HLX44_RS04945.
- MNXM1104056 + MNXM5511 -> MNXM733314 + MNXM5412 in the cytosol_2. MNXR143581_c2, encoded by HLX44_RS14975 or HLX44_RS16330.
- MNXM733314 + MNXM5412 -> MNXM1104056 + MNXM5511 in the cytosol_2. MNXR143581_c2_r, encoded by HLX44_RS10380.
- MNXM1104056 -> MNXM1103205 in the cytosol_2. MNXR189820_c2_r, encoded by HLX44_RS01340.
- MNXM1103205 + MNXM732487 -> MNXM9 + MNXM1103335 in the cytosol_2. MNXR132656_c2_r, encoded by HLX44_RS06395 or HLX44_RS13930.
- MNXM9 + MNXM1106000 -> MNXM1137670 + MNXM1106066 in the cytosol_2. MNXR184979_c2, encoded by HLX44_RS05975 or HLX44_RS13895 or HLX44_RS19510.
- MNXM1137670 -> MNXM729613 in the cytosol_2. MNXR146755_c2, encoded by HLX44_RS08235.
- MNXM3 + MNXM729613 -> MNXM1 + MNXM40333 + MNXM1107898 in the cytosol_2. MNXR106668_c2, encoded by HLX44_RS11060.
- MNXM1 + MNXM10 + MNXM1107898 -> MNXM8 + MNXM90126 in the cytosol_2. MNXR191290_c2_r, encoded by HLX44_RS05075.
- MNXM8 + MNXM90126 -> MNXM1 + MNXM10 + MNXM1107898 in the cytosol_2. MNXR191290_c2, encoded by HLX44_RS03490 or HLX44_RS03485 or HLX44_RS10335 or HLX44_RS18575.
- MNXM37 + MNXM1 + MNXM10 + MNXM20 -> 2 MNXM741173 + MNXM8 in the cytosol_2. MNXR100289_c2_r, encoded by HLX44_RS14100.
- MNXM741173 + MNXM3 -> MNXM40333 + MNXM1280 in the cytosol_2. MNXR100277_c2, encoded by HLX44_RS08240.
- MNXM1 + MNXM738702 + MNXM1280 -> MNXM9 + MNXM5 + MNXM1093051 in the cytosol_2. MNXR99896_c2, encoded by HLX44_RS04950.
- MNXM1093051 -> MNXM1 + H2O + MNXM1105060 in the cytosol_2. MNXR153703_c2, encoded by HLX44_RS00445 or HLX44_RS05085 or HLX44_RS04540 or HLX44_RS14085 or HLX44_RS14805 or HLX44_RS16870 or HLX44_RS19465 or HLX44_RS21550 or HLX44_RS22855.
- MNXM1 + MNXM670 -> MNXM13 + MNXM1775 in the cytosol_2. MNXR108044_c2, encoded by HLX44_RS00500.
- MNXM1 + MNXM730898 -> MNXM13 + MNXM373 in the cytosol_2. MNXR103098_c2, encoded by HLX44_RS18530.
- MNXM1 + MNXM738702 + MNXM735438 + MNXM4047 -> H2O + MNXM5 + MNXM2260 in the cytosol_2. MNXR108107_c2, encoded by HLX44_RS04320.
- H2O + MNXM5 + MNXM2260 -> MNXM1 + MNXM738702 + MNXM735438 + MNXM4047 in the cytosol_2. MNXR108107_c2_r, encoded by HLX44_RS06400.
- MNXM1 + MNXM738702 + MNXM735438 + MNXM731293 -> H2O + MNXM5 + MNXM2595 in the cytosol_2. MNXR108152_c2, encoded by HLX44_RS01225.
- H2O + MNXM5 + MNXM741240 -> 2 MNXM1 + MNXM738702 + MNXM268 in the cytosol_2. MNXR148007_c2, encoded by HLX44_RS13740.
- MNXM1 + MNXM1455 -> H2O + MNXM13 + MNXM730763 in the cytosol_2. MNXR145290_c2, no gene assigned.
- MNXM730763 -> MNXM739946 + MNXM735090 in the cytosol_2. MNXR151536_c2, encoded by HLX44_RS10715 or HLX44_RS15390 or HLX44_RS21555.
- MNXM737787 + MNXM735090 -> H2O + MNXM741553 in the cytosol_2. MNXR146597_c2, encoded by HLX44_RS08240 or HLX44_RS09510 or HLX44_RS15150.
- MNXM3 + MNXM741553 + MNXM90755 -> MNXM1 + MNXM11 + MNXM728294 + MNXM741203 in the cytosol_2. MNXR146604_c2, no gene assigned.
- MNXM1 + MNXM11 + MNXM728294 + MNXM741305 -> MNXM3 + MNXM1105732 + MNXM89576 in the cytosol_2. MNXR147981_c2_r, encoded by HLX44_RS14915 and HLX44_RS14910.
- MNXM1105732 + MNXM244 -> MNXM23 + MNXM144 in the cytosol_2. MNXR95865_c2, encoded by HLX44_RS15250.
- MNXM3 + MNXM144 + MNXM593 -> 2 MNXM1 + MNXM11 + MNXM728294 + MNXM734864 in the cytosol_2. MNXR102345_c2, encoded by HLX44_RS06110 or HLX44_RS10420.
- MNXM1 + MNXM11 + MNXM728294 + MNXM741231 -> MNXM3 + MNXM739527 + MNXM90751 in the cytosol_2. MNXR153020_c2_r, encoded by HLX44_RS10105.
- 2 H2O + MNXM3 + MNXM722719 -> MNXM1 + MNXM741173 + MNXM9 + MNXM40333 in the cytosol_2. MNXR138674_c2, encoded by HLX44_RS00480 or HLX44_RS13010 or HLX44_RS14730.
- MNXM1 + 2 H2O + MNXM5613 -> MNXM729302 + MNXM733981 in the cytosol_2. MNXR145813_c2, encoded by HLX44_RS13920 or HLX44_RS19170.
- MNXM1 + MNXM10 + MNXM729302 + MNXM20 -> MNXM741173 + H2O + MNXM8 in the cytosol_2. MNXR144972_c2_r, encoded by HLX44_RS01260.
- MNXM741173 -> MNXM331 in the cytosol_2. MNXR100288_c2, encoded by HLX44_RS10920.
- MNXM3 + MNXM331 + MNXM732162 -> MNXM1 + MNXM9 + MNXM40333 + MNXM741612 in the cytosol_2. MNXR146663_c2, encoded by ((HLX44_RS00445 or HLX44_RS01270 or HLX44_RS02065 or HLX44_RS01945 or HLX44_RS01940 or HLX44_RS01940 or HLX44_RS01950 or HLX44_RS03615 or HLX44_RS03490 or HLX44_RS03485 or HLX44_RS02660 or HLX44_RS02730 or HLX44_RS02735 or HLX44_RS03115 or HLX44_RS03090 or HLX44_RS04715 or HLX44_RS05085 or HLX44_RS05320 or HLX44_RS04355 or HLX44_RS04540 or HLX44_RS04705 or HLX44_RS04705 or HLX44_RS04710 or HLX44_RS04710 or HLX44_RS06400 or HLX44_RS06110 or HLX44_RS05550 or HLX44_RS05895 or HLX44_RS07445 or HLX44_RS06945 or HLX44_RS06950 or HLX44_RS08935 or HLX44_RS08660 or HLX44_RS08655 or HLX44_RS08610 or HLX44_RS08420 or HLX44_RS09680 or HLX44_RS09685 or HLX44_RS09695 or HLX44_RS09720 or HLX44_RS09710 or HLX44_RS10585 or HLX44_RS10335 or HLX44_RS10215 or HLX44_RS10420 or HLX44_RS11580 or HLX44_RS11810 or HLX44_RS13630 or HLX44_RS13920 or HLX44_RS14085 or HLX44_RS14600 or HLX44_RS14470 or HLX44_RS15130 or HLX44_RS15625 or HLX44_RS16270 or HLX44_RS16270 or HLX44_RS16275 or HLX44_RS16275 or HLX44_RS16280 or HLX44_RS16310 or HLX44_RS16315 or HLX44_RS16870 or HLX44_RS16725 or HLX44_RS16790 or HLX44_RS17015 or HLX44_RS18380 or HLX44_RS18195 or HLX44_RS19465 or HLX44_RS19730 or HLX44_RS20545 or HLX44_RS21550 or HLX44_RS21890 or HLX44_RS21920 or HLX44_RS21925 or HLX44_RS21965 or HLX44_RS22855) and (HLX44_RS01940 or HLX44_RS01950 or HLX44_RS01950 or HLX44_RS01950 or HLX44_RS15970) and HLX44_RS04660 and (HLX44_RS08690 or HLX44_RS15015 or HLX44_RS15010) and HLX44_RS09360 and (HLX44_RS11060 or HLX44_RS16585 or HLX44_RS16355) and HLX44_RS14985 and HLX44_RS15980 and HLX44_RS21205 and HLX44_RS21200) or HLX44_RS06985.
- MNXM1 + MNXM738702 + MNXM735438 + MNXM730313 -> H2O + MNXM5 + MNXM726200 in the cytosol_2. MNXR151399_c2, encoded by HLX44_RS00445 or HLX44_RS05085 or HLX44_RS04540 or HLX44_RS14085 or HLX44_RS16870 or HLX44_RS21550 or HLX44_RS22855.
- MNXM5 + MNXM736064 -> 2 MNXM1 + MNXM738702 + MNXM848 in the cytosol_2. MNXR100699_c2, encoded by HLX44_RS16330.
- MNXM1 + MNXM738702 + MNXM1106007 -> MNXM5 + MNXM1093479 in the cytosol_2. MNXR192338_c2, encoded by HLX44_RS03170.
- H2O + MNXM5 + MNXM1401 -> 2 MNXM1 + MNXM738702 + MNXM645 in the cytosol_2. MNXR94839_c2, encoded by HLX44_RS01270.
- MNXM1 + MNXM741173 + MNXM1105116 -> H2O + MNXM13 + MNXM1104882 in the cytosol_2. MNXR105362_c2, encoded by HLX44_RS09050.
- H2O + MNXM1104882 -> MNXM741173 + MNXM4482 in the cytosol_2. MNXR108560_c2_r, encoded by HLX44_RS10420.
- MNXM741173 + MNXM4482 -> H2O + MNXM1104882 in the cytosol_2. MNXR108560_c2, encoded by HLX44_RS10380.
- MNXM741173 + MNXM3 + MNXM255 -> MNXM1 + MNXM9 + MNXM40333 + MNXM3307 in the cytosol_2. MNXR107069_c2, encoded by HLX44_RS18960.
- MNXM1 + MNXM3 + MNXM1137660 -> MNXM40333 + MNXM4296 in the cytosol_2. MNXR108581_c2, encoded by HLX44_RS06395.
- MNXM40333 + MNXM1103718 -> MNXM3 + MNXM1102191 in the cytosol_2. MNXR188503_c2_r, encoded by HLX44_RS06110.
- MNXM3 + MNXM735704 -> MNXM40333 + MNXM729018 in the cytosol_2. MNXR146894_c2, no gene assigned.
- MNXM40333 + MNXM1103428 -> MNXM3 + MNXM1104559 in the cytosol_2. MNXR189751_c2_r, encoded by HLX44_RS03215.
- MNXM3 + MNXM1103553 -> 2 MNXM1 + MNXM728294 + MNXM1561 in the cytosol_2. MNXR188173_c2, encoded by HLX44_RS07345 or HLX44_RS15000.
- H2O + MNXM1561 -> MNXM1 + MNXM9 + MNXM1189 in the cytosol_2. MNXR100099_c2, encoded by HLX44_RS01220.
- MNXM1 + MNXM738702 + MNXM735438 + MNXM3914 -> H2O + MNXM5 + MNXM2907 in the cytosol_2. MNXR139240_c2, encoded by HLX44_RS14975 or HLX44_RS16330.
- MNXM9 + MNXM5 + MNXM1062 -> MNXM1 + MNXM738702 + MNXM1384 in the cytosol_2. MNXR95530_c2, encoded by HLX44_RS08610 or HLX44_RS10330 or HLX44_RS18195.
- MNXM40333 + MNXM1384 -> MNXM3 + MNXM730 in the cytosol_2. MNXR95256_c2_r, encoded by HLX44_RS00620 or HLX44_RS19595.
- MNXM3 + MNXM1103086 -> MNXM1 + MNXM40333 + MNXM1104555 in the cytosol_2. MNXR190488_c2, encoded by HLX44_RS04830.
- H2O + MNXM1104555 -> 2 MNXM1 + MNXM1103458 + MNXM58 in the cytosol_2. MNXR188613_c2, encoded by HLX44_RS08390.
- H2O + MNXM1103458 -> MNXM9 + MNXM728294 in the cytosol_2. MNXR190736_c2, encoded by (HLX44_RS08570 or HLX44_RS08285 or HLX44_RS11085 or HLX44_RS13860 or HLX44_RS14100 or HLX44_RS16880) and HLX44_RS17055.
- H2O + MNXM728294 -> MNXM9 + MNXM1105760 in the cytosol_2. MNXR188533_c2, encoded by HLX44_RS08570 or HLX44_RS13860 or HLX44_RS16880.
- H2O + MNXM1105760 -> MNXM168 + MNXM1108051 in the cytosol_2. MNXR190591_c2, encoded by HLX44_RS10330.
- MNXM3 + MNXM1108051 -> MNXM1 + MNXM40333 + MNXM1104056 in the cytosol_2. MNXR189840_c2, encoded by HLX44_RS13600.
- MNXM1104056 + MNXM186 -> MNXM739946 + MNXM733314 in the cytosol_2. MNXR152015_c2_r, encoded by HLX44_RS14835.
- MNXM739946 + MNXM733314 -> MNXM1107898 + MNXM258 in the cytosol_2. MNXR112107_c2, encoded by HLX44_RS14630 or HLX44_RS18790.
- MNXM1107898 -> MNXM1105858 in the cytosol_2. MNXR191975_c2_r, encoded by HLX44_RS06400 and HLX44_RS13935.
- MNXM1107898 -> MNXM1105857 in the cytosol_2. MNXR191977_c2_r, encoded by HLX44_RS17055.
- MNXM1105857 -> MNXM1107898 in the cytosol_2. MNXR191977_c2, encoded by HLX44_RS01310.
- MNXM1107898 + MNXM258 -> MNXM739946 + MNXM733314 in the cytosol_2. MNXR112107_c2_r, encoded by HLX44_RS01080 or HLX44_RS02420 or HLX44_RS18550.
- MNXM3 + MNXM733314 -> MNXM1 + MNXM40333 + MNXM507505 in the cytosol_2. MNXR145949_c2, encoded by HLX44_RS19595.
- MNXM1 + MNXM1105937 + MNXM1104535 -> MNXM1105762 + MNXM1104459 in the cytosol_2. MNXR192635_c2, encoded by HLX44_RS16810.
- MNXM3 + MNXM60 + MNXM1104459 -> MNXM1 + MNXM9 + MNXM40333 + MNXM1137668 in the cytosol_2. MNXR195395_c2, encoded by HLX44_RS14975 or HLX44_RS16330.
- H2O + MNXM1137668 -> MNXM1104235 in the cytosol_2. MNXR195397_c2_r, encoded by HLX44_RS00800 and (HLX44_RS02480 or HLX44_RS10640 or HLX44_RS18100 or HLX44_RS19940).
- MNXM1104235 -> H2O + MNXM1137668 in the cytosol_2. MNXR195397_c2, encoded by HLX44_RS13865 or HLX44_RS21165 or HLX44_RS21160.
- MNXM25 + MNXM1104235 -> MNXM1104774 + MNXM731593 in the cytosol_2. MNXR107306_c2_r, encoded by HLX44_RS01055 or HLX44_RS03945 or HLX44_RS14005 or HLX44_RS18600 or HLX44_RS19790.
- MNXM1104774 -> MNXM738783 in the cytosol_2. MNXR188435_c2_r, encoded by HLX44_RS00800 and (HLX44_RS02480 or HLX44_RS10640 or HLX44_RS18100 or HLX44_RS19940).
- MNXM738783 -> MNXM1107904 in the cytosol_2. MNXR101657_c2, no gene assigned.
- MNXM1 + MNXM738783 -> MNXM13 + MNXM1106156 in the cytosol_2. MNXR123164_c2, encoded by HLX44_RS01435.
- 2 MNXM1 + MNXM728213 -> MNXM13 + MNXM730595 in the cytosol_2. MNXR145918_c2, encoded by HLX44_RS00445 or HLX44_RS05085 or HLX44_RS14085 or HLX44_RS16870 or HLX44_RS19465 or HLX44_RS21550 or HLX44_RS22855.
- H2O + MNXM8 + MNXM730595 -> 3 MNXM1 + MNXM10 + MNXM726803 in the cytosol_2. MNXR151083_c2, encoded by HLX44_RS15160 and HLX44_RS15155.
- MNXM1 + MNXM10 + MNXM729383 -> MNXM8 + 2 MNXM490899 in the cytosol_2. MNXR100097_c2_r, encoded by HLX44_RS06400 and HLX44_RS13935.
- H2O + MNXM490899 -> MNXM741173 + MNXM683 in the cytosol_2. MNXR100136_c2, encoded by HLX44_RS07950 or HLX44_RS14570 or HLX44_RS21285.
- H2O + MNXM683 -> MNXM29 + MNXM738068 in the cytosol_2. MNXR95828_c2, encoded by HLX44_RS08245 or HLX44_RS10935 or HLX44_RS11920.
- H2O + MNXM735438 + MNXM29 -> MNXM732620 + MNXM69 + MNXM729302 in the cytosol_2. MNXR100352_c2, encoded by HLX44_RS20525.
- MNXM23 + MNXM69 -> MNXM894 in the cytosol_2. MNXR146938_c2_r, encoded by HLX44_RS01080 or HLX44_RS02420 or HLX44_RS02730 or HLX44_RS03975 or HLX44_RS05070 or HLX44_RS11160 or HLX44_RS11950 or HLX44_RS15125 or HLX44_RS16910 or HLX44_RS17375 or HLX44_RS18550 or HLX44_RS18575.
- MNXM894 -> MNXM23 + MNXM69 in the cytosol_2. MNXR146938_c2, encoded by HLX44_RS15265 or HLX44_RS15380.
- MNXM1 + MNXM23 + MNXM159 -> MNXM13 + MNXM726902 in the cytosol_2. MNXR151587_c2, encoded by HLX44_RS06610 or HLX44_RS17120.
- MNXM726902 -> MNXM1105131 in the cytosol_2. MNXR191966_c2, encoded by HLX44_RS06225.
- MNXM1 + MNXM738702 + MNXM1105131 -> MNXM5 + MNXM1202 in the cytosol_2. MNXR188296_c2_r, encoded by HLX44_RS10715 or HLX44_RS17585 or HLX44_RS17875 or HLX44_RS18535.
- MNXM5 + MNXM1202 -> MNXM1 + MNXM738702 + MNXM1105131 in the cytosol_2. MNXR188296_c2, encoded by HLX44_RS06230.
- MNXM1105131 -> MNXM726902 in the cytosol_2. MNXR191966_c2_r, encoded by HLX44_RS00445 or HLX44_RS05085 or HLX44_RS04540 or HLX44_RS14085 or HLX44_RS16870 or HLX44_RS19465 or HLX44_RS21550 or HLX44_RS22855.
- MNXM1 + MNXM738702 + MNXM726902 -> MNXM5 + MNXM1202 in the cytosol_2. MNXR145320_c2, encoded by HLX44_RS01055 or HLX44_RS10305 or HLX44_RS14005 or HLX44_RS19790.
- MNXM1202 -> H2O + MNXM1103447 in the cytosol_2. MNXR190908_c2, encoded by HLX44_RS00505 and HLX44_RS13520.
- MNXM727276 + MNXM8 + MNXM1103447 -> MNXM10 + MNXM13 + MNXM1105985 in the cytosol_2. MNXR188589_c2, encoded by HLX44_RS16815.
- MNXM5 + MNXM10 -> MNXM738702 + MNXM8 in the cytosol_2. MNXR101898_c2_r, encoded by HLX44_RS02945 or HLX44_RS14590.